AGORA2 Klebsiella pneumoniae hvKP1: Pyrimidine catabolism
Organism: Klebsiella pneumoniae hvKP1
18 reactions and 24 genes.
Reactions are grouped by the subsystem they have in other AGORA2 strains.

- 2-Deoxy-5-hydroxymethylcytidine-5-diphosphate + ATP <=> 2-Deoxy-5-hydroxymethylcytidine-5-triphosphate + ADP in the cytoplasm. ATP:2-deoxy-5-hydroxymethylcytidine-5-diphosphate phosphotransferase, encoded by WP_004144312.1.
- cytosine + H2O + H+ => Ammonium + uracil in the cytoplasm. Cytosine Deaminase (EC 3.5.4.1), encoded by G057_RS07415 or G057_RS20035 or G057_RS23460 or WP_002920241.1. Rhea 20608; KEGG R00974; MetaNetX MNXR96927.
- phosphate + Uridine <=> alpha-D-Ribose 1-phosphate + uracil in the cytoplasm. Pyrimidine-Nucleoside Phosphorylase (Uracil) (EC 2.4.2.2, 2.4.2.3), encoded by WP_002883419.1 or G057_RS08500. Rhea 24391; KEGG R01876; MetaNetX MNXR103377.
- dCTP + 2 H2O => dUMP + Ammonium + Diphosphate in the cytoplasm. dCTP aminohydrolase (dUMP-forming), encoded by WP_004211528.1 or G057_RS17440. MetaNetX MNXR93919.
- dUMP + H2O => Deoxyuridine + phosphate in the cytoplasm. 5-Nucleotidase (dUMP) (EC 3.1.3.5, 3.1.3.89), encoded by G057_RS22425 or G057_RS00200 or G057_RS21705. Rhea 29358; KEGG R02102; MetaNetX MNXR102028.
- 5,6-dihydrouracil + H2O => N-carbamoyl-beta-alaninate + H+ in the cytoplasm. Dihydropyrimidinase (5, 6-Dihydrouracil) (EC 3.5.2.2), encoded by G057_RS24485 or G057_RS15095. Rhea 16124; KEGG R02269; MetaNetX MNXR97432.
- N-carbamoyl-beta-alaninate + H2O + 2 H+ => beta-alanine + CO2 + Ammonium in the cytoplasm. B-Ureidopropionase (EC 3.5.1.6), encoded by G057_RS11375 or G057_RS17950. KEGG R00905; MetaNetX MNXR96347.
- 5,6-dihydrothymine + H2O => 3-Ureidoisobutyrate + H+ in the cytoplasm. Dihydropyrimidinase (Dihydrothymine) (EC 3.5.2.2), encoded by G057_RS24485 or G057_RS15095. MetaNetX MNXR97433.
- 3-Ureidoisobutyrate + H2O + 2 H+ => D-3-Amino-isobutanoate + CO2 + Ammonium in the cytoplasm. Beta-Ureidopropionase (D-3-Amino-Isobutanoate Forming), encoded by G057_RS17950 or G057_RS11375. MetaNetX MNXR96346.
- dUTP + H2O => dUMP + H+ + Diphosphate in the cytoplasm. DUTP Diphosphatase (EC 3.6.1.-, 3.6.1.23, 3.6.1.9), encoded by G057_RS20215 or WP_004145270.1 or WP_004144532.1 or G057_RS06275 or WP_004141974.1. Rhea 10251; KEGG R02100; MetaNetX MNXR97822.
- 5-Methylcytosine + H2O + H+ => Ammonium + Thymine in the cytoplasm. 5-Methylcytosine aminohydrolase (EC 3.5.4.1), encoded by WP_002920241.1 or G057_RS23460 or G057_RS20035 or G057_RS07415. MetaNetX MNXR83288.
- phosphate + Thymidine <=> 2-Deoxy-D-ribose 1-phosphate + Thymine in the cytoplasm. Thymidine Phosphorylase (EC 2.4.2.2, 2.4.2.4), encoded by WP_002887787.1 or G057_RS03415. KEGG R01570; MetaNetX MNXR104887.
- H2O + UMP => phosphate + Uridine in the cytoplasm. 5-Nucleotidase (UMP) (EC 3.1.3.5), encoded by G057_RS22425 or G057_RS00200. Rhea 29362; KEGG R00963; MetaNetX MNXR102032.
- dCMP + H2O => Deoxycytidine + phosphate in the cytoplasm. 5-Nucleotidase (dCMP) (EC 3.1.3.5, 3.1.3.89), encoded by G057_RS22425 or G057_RS00200. Rhea 29366; KEGG R01664; MetaNetX MNXR102033.
- Deoxycytidine + H2O + H+ => Deoxyuridine + Ammonium in the cytoplasm. Deoxycytidine Deaminase (EC 3.5.4.5), encoded by WP_004211528.1 or G057_RS17440 or G057_RS18635. Rhea 13436; KEGG R02485; MetaNetX MNXR97207.
- CMP + H2O => Cytidine + phosphate in the cytoplasm. 5-Nucleotidase (CMP) (EC 3.1.3.5, 3.1.3.91), encoded by G057_RS22425 or G057_RS00200. Rhea 29370; KEGG R00511; MetaNetX MNXR102034.
- Cytidine + H2O + H+ => Ammonium + Uridine in the cytoplasm. Cytidine Deaminase (EC 3.5.4.5), encoded by WP_004211528.1 or G057_RS17440 or G057_RS18635. Rhea 16072; KEGG R01878; MetaNetX MNXR97039.
- dTMP + H2O => phosphate + Thymidine in the cytoplasm. 5-Nucleotidase (dTMP) (EC 3.1.3.35, 3.1.3.5, 3.1.3.89), encoded by G057_RS00200 or G057_RS22425. Rhea 11083; KEGG R01569; MetaNetX MNXR102035.

Genes: WP_004144312.1, G057_RS17950, G057_RS11375, G057_RS07415, G057_RS20035, G057_RS23460, WP_002920241.1, WP_004211528.1, G057_RS17440, G057_RS18635, G057_RS24485, G057_RS15095, G057_RS20215, WP_004145270.1, WP_004144532.1, G057_RS06275, WP_004141974.1, G057_RS22425, G057_RS00200, G057_RS21705, WP_002883419.1, G057_RS08500, WP_002887787.1, G057_RS03415